One subsystem of AGORA2 Escherichia coli O113 H21 str CL 3, a genome-scale metabolic model of Escherichia coli O113 H21 str CL 3, version 2.01: 3 reactions and 2 genes.

- 6,7-dihydrobiopterin + proton + Nicotinamide adenine dinucleotide - reduced → Nicotinamide adenine dinucleotide + 5,6,7,8-tetrahydrobiopterin in the cytosol. 6, 7-Dihydropteridine Reductase (EC 1.5.1.34), encoded by KEM_RS0119085.
- GTP + Water → 7,8-dihydroneopterin 3-triphosphate(4-) + Formate + proton in the cytosol. GTP Cyclohydrolase I (EC 3.5.4.16), encoded by 1078029.12.4425_1.peg.
- 6,7-dihydrobiopterin + proton + Nicotinamide adenine dinucleotide phosphate - reduced → Nicotinamide adenine dinucleotide phosphate + 5,6,7,8-tetrahydrobiopterin in the cytosol. NADPH:6, 7-Dihydropteridine Oxidoreductase Ec:1.5.1.34, encoded by KEM_RS0119085.

Subsystem: Tetrahydrobiopterin metabolism